One subsystem of AGORA2 Streptococcus sanguinis SK678, a genome-scale metabolic model of Streptococcus sanguinis SK678, version 2.01: 10 reactions and 13 genes.

reaction | equation | compartment | EC | gene rule | PMID
2 dehydropantoate formaldehyde lyase 3 methyl 2 oxobutanoate forming | 2-Dehydropantoate <=> 3-methyl-2-oxobutanoate + formaldehyde | cytosol | - | HMPREF9392_RS09945 or DQM63_RS00270 [WP_002901949.1] | -
acyl-carrier protein synthase | apoprotein + CoA => acyl carrier protein + H+ + adenosine 3,5-bismonophosphate(4-) | cytosol | 2.7.8.7 | HMPREF9392_RS07600 or (WP_002902827.1 or HMPREF9392_RS05270) | -
2 dehydropantoate 2 reductase | 2-Dehydropantoate + H+ + NADPH <=> NADP+ + (R)-Pantoate | cytosol | 1.1.1.169 | HMPREF9392_RS08230 or ilvC [WP_002902418.1] | -
Pantothenate Kinase | ATP + (R)-Pantothenate => D-4-Phosphopantothenate + ADP + H+ | cytosol | 2.7.1.33 | 888819.3.1128_8.peg | -
Phosphopantothenate-Cysteine Ligase | D-4-Phosphopantothenate + ATP + L-cysteine => N-((R)-4-Phosphopantothenoyl)-L-cysteine + AMP + H+ + Diphosphate | cytosol | 6.3.2.-, 6.3.2.5 | HMPREF9392_RS04625 | -
Phosphopantothenoylcysteine Decarboxylase | N-((R)-4-Phosphopantothenoyl)-L-cysteine + H+ => CO2 + Pantetheine 4-phosphate | cytosol | 4.1.1.36 | 888819.3.1278.peg | -
Phosphopantetheine Adenylyltransferase (Ec 2.7.7.3) | ATP + H+ + Pantetheine 4-phosphate => Dephospho-CoA + Diphosphate | cytosol | - | 888819.3.739_15.peg | -
Dephospho Coenzyme A Kinase | ATP + Dephospho-CoA => ADP + CoA + H+ | cytosol | 2.7.1.24 | 888819.3.1658_12.peg | -
ATP:Pantothenate 4-Phosphotransferase | ATP + pantetheine <=> ADP + H+ + Pantetheine 4-phosphate | cytosol | 2.7.1.33 | 888819.3.1128_8.peg | -
(R)-4-Phosphopantothenate:L-Cysteine Ligase Ec:6.3.2.5 | D-4-Phosphopantothenate + CTP + L-cysteine => N-((R)-4-Phosphopantothenoyl)-L-cysteine + CMP + H+ + Diphosphate | cytosol | 6.3.2.5 | 888819.3.1277.peg | -

Subsystem: CoA synthesis